Pathway: Carbon metabolism - Mycolicibacterium aubagnense
KEGG pathway maub01200
Organism: Mycolicibacterium aubagnense (Prokaryotes > Bacteria > Actinomycetota > Mycolicibacterium)
Derived from the reference map by orthology, which does not show that the pathway is active here.
Only part of this genome's gene assignments is listed here.
Class: Pathway map

Carbon metabolism is the most basic aspect of life. This map presents an overall view of central carbon metabolism, where the number of carbons is shown for each compound denoted by a circle, excluding a cofactor (CoA, CoM, THF, or THMPT) that is replaced by an asterisk. The map contains carbon utilization pathways of glycolysis (map00010), pentose phosphate pathway (map00030), and citrate cycle (map00020), and six known carbon fixation pathways (map00710 and map00720) as well as some pathways of methane metabolism (map00680). The six carbon fixation pathways are: (1) reductive pentose phosphate cycle (Calvin cycle) in plants and cyanobacteria that perform oxygenic photosynthesis, (2) reductive citrate cycle in photosynthetic green sulfur bacteria and some chemolithoautotrophs, (3) 3-hydroxypropionate bi-cycle in photosynthetic green nonsulfur bacteria, two variants of 4-hydroxybutyrate pathways in Crenarchaeota called (4) hydroxypropionate-hydroxybutyrate cycle and (5) dicarboxylate-hydroxybutyrate cycle, and (6) reductive acetyl-CoA pathway in methanogenic bacteria.

[Pentose phosphate pathway (Pentose phosphate cycle) (module M00004, complete in this genome)]
1. beta-D-Glucose 6-phosphate => D-Glucono-1,5-lactone 6-phosphate. beta-D-Glucose 6-phosphate + NADP+ <=> D-Glucono-1,5-lactone 6-phosphate + NADPH + H+ (R02736, EC 1.1.1.363, 1.1.1.49). Catalysed by glucose-6-phosphate 1-dehydrogenase: zwf_1 (MAUB_01880), zwf_2 (MAUB_03250), zwf_3 (MAUB_30930). Alternatively: beta-D-Glucose 6-phosphate + NAD+ <=> D-Glucono-1,5-lactone 6-phosphate + NADH + H+ (R10907, EC 1.1.1.363). Catalysed by glucose-6-phosphate 1-dehydrogenase: zwf_1, zwf_2, zwf_3.
2. D-Glucono-1,5-lactone 6-phosphate => 6-Phospho-D-gluconate. D-Glucono-1,5-lactone 6-phosphate + H2O <=> 6-Phospho-D-gluconate (R02035, EC 3.1.1.31). Catalysed by 6-phosphogluconolactonase: pgl (MAUB_03230).
3. 6-Phospho-D-gluconate => D-Ribulose 5-phosphate. 6-Phospho-D-gluconate + NADP+ <=> D-Ribulose 5-phosphate + CO2 + NADPH + H+ (R01528, EC 1.1.1.44). Catalysed by 6-phosphogluconate dehydrogenase: gnd_1 (MAUB_07220), gnd_2 (MAUB_31080), MAUB_33800. Alternatively: 6-Phospho-D-gluconate + NAD+ <=> D-Ribulose 5-phosphate + CO2 + NADH + H+ (R10221, EC 1.1.1.343). Catalysed by 6-phosphogluconate dehydrogenase: gnd_1, gnd_2, MAUB_33800.
4. D-Ribulose 5-phosphate <=> D-Xylulose 5-phosphate (R01529, EC 5.1.3.1). Catalysed by ribulose-phosphate 3-epimerase: rpe_1 (MAUB_02910), rpe_2 (MAUB_30880).
5. From the product of step 3: D-Ribulose 5-phosphate <=> D-Ribose 5-phosphate. D-Ribose 5-phosphate <=> D-Ribulose 5-phosphate (R01056, EC 5.3.1.6). Catalysed by ribose 5-phosphate isomerase B: MAUB_30870, MAUB_48790.
6. D-Ribose 5-phosphate + D-Xylulose 5-phosphate <=> Sedoheptulose 7-phosphate + D-Glyceraldehyde 3-phosphate. Sedoheptulose 7-phosphate + D-Glyceraldehyde 3-phosphate <=> D-Ribose 5-phosphate + D-Xylulose 5-phosphate (R01641, EC 2.2.1.1). Catalysed by transketolase: tkt (MAUB_03270), MAUB_30900.
7. Sedoheptulose 7-phosphate + D-Glyceraldehyde 3-phosphate <=> D-Erythrose 4-phosphate + D-Fructose 6-phosphate (R08575, EC 2.2.1.2). Catalysed by transaldolase: tal (MAUB_03260), tal2 (MAUB_30890).
8. D-Erythrose 4-phosphate + D-Xylulose 5-phosphate <=> D-Fructose 6-phosphate + D-Glyceraldehyde 3-phosphate. D-Fructose 6-phosphate + D-Glyceraldehyde 3-phosphate <=> D-Erythrose 4-phosphate + D-Xylulose 5-phosphate (R01067, EC 2.2.1.1). Catalysed by transketolase: tkt, MAUB_30900.
9. D-Fructose 6-phosphate <=> alpha-D-Glucose 6-phosphate. alpha-D-Glucose 6-phosphate <=> D-Fructose 6-phosphate (R13199, EC 5.3.1.9). Catalysed by glucose-6-phosphate isomerase: pgi (MAUB_41380).
10. alpha-D-Glucose 6-phosphate <=> beta-D-Glucose 6-phosphate (R02739, EC 5.3.1.9). Catalysed by glucose-6-phosphate isomerase: pgi.

[Glycolysis (Embden-Meyerhof pathway), glucose => pyruvate (module M00001, complete in this genome)]
1. alpha-D-Glucose => alpha-D-Glucose 6-phosphate. ATP + alpha-D-Glucose <=> ADP + alpha-D-Glucose 6-phosphate (R01786, EC 2.7.1.2). Catalysed by glucokinase: MAUB_22530. Alternatively: Polyphosphate + alpha-D-Glucose <=> Polyphosphate + alpha-D-Glucose 6-phosphate (R02189, EC 2.7.1.63). Catalysed by polyphosphate glucokinase: MAUB_56780.
2. alpha-D-Glucose 6-phosphate <=> D-Fructose 6-phosphate. Reaction R13199 (pgi), as in step 9 of module M00004.
3. D-Fructose 6-phosphate => D-Fructose 1,6-bisphosphate. ATP + D-Fructose 6-phosphate <=> ADP + D-Fructose 1,6-bisphosphate (R00756, EC 2.7.1.11). Catalysed by 6-phosphofructokinase 2: pfkB (MAUB_05570); ATP-dependent phosphofructokinase / diphosphate-dependent phosphofructokinase: pfkA_1 (MAUB_30770), pfkA_2 (MAUB_53750).
4. D-Fructose 1,6-bisphosphate <=> Glycerone phosphate + D-Glyceraldehyde 3-phosphate (R01068, EC 4.1.2.13). Catalysed by fructose-bisphosphate aldolase, class II: fbaA (MAUB_25720), fba (MAUB_30860).
5. Glycerone phosphate <=> D-Glyceraldehyde 3-phosphate. D-Glyceraldehyde 3-phosphate <=> Glycerone phosphate (R01015, EC 5.3.1.1). Catalysed by triosephosphate isomerase (TIM): tpiA (MAUB_03110).
6. D-Glyceraldehyde 3-phosphate <=> 3-Phospho-D-glyceroyl phosphate. D-Glyceraldehyde 3-phosphate + Orthophosphate + NAD+ <=> 3-Phospho-D-glyceroyl phosphate + NADH + H+ (R01061, EC 1.2.1.12). Catalysed by glyceraldehyde 3-phosphate dehydrogenase (phosphorylating): gapA_1 (MAUB_03090), MAUB_04500, MAUB_05580, gapA_2 (MAUB_31230).
7. 3-Phospho-D-glyceroyl phosphate <=> 3-Phospho-D-glycerate. ATP + 3-Phospho-D-glycerate <=> ADP + 3-Phospho-D-glyceroyl phosphate (R01512, EC 2.7.2.3). Catalysed by phosphoglycerate kinase: pgk (MAUB_03100).
8. 3-Phospho-D-glycerate <=> 2-Phospho-D-glycerate. 2-Phospho-D-glycerate <=> 3-Phospho-D-glycerate (R01518, EC 5.4.2.11). Catalysed by 2,3-bisphosphoglycerate-dependent phosphoglycerate mutase: gpmA (MAUB_24100).
9. 2-Phospho-D-glycerate <=> Phosphoenolpyruvate. 2-Phospho-D-glycerate <=> Phosphoenolpyruvate + H2O (R00658, EC 4.2.1.11). Catalysed by enolase 1/2/3: eno (MAUB_42350).
10. Phosphoenolpyruvate => Pyruvate. ATP + Pyruvate <=> ADP + Phosphoenolpyruvate (R00200, EC 2.7.1.40). Catalysed by pyruvate kinase: MAUB_05610, pyk (MAUB_10300).

[Citrate cycle (TCA cycle, Krebs cycle) (module M00009, complete in this genome)]
1. Acetyl-CoA + Oxaloacetate <=> Citrate. Citrate + CoA <=> Acetyl-CoA + H2O + Oxaloacetate (R00351, EC 2.3.3.1, 2.3.3.5). Catalysed by citrate synthase: gltA1 (MAUB_27540), citA (MAUB_40300), gltA (MAUB_40330).
2. Citrate => Isocitrate. Citrate <=> cis-Aconitate + H2O (R01325, EC 4.2.1.3). Catalysed by aconitate hydratase: MAUB_03650. Then: Isocitrate <=> cis-Aconitate + H2O (R01900, EC 4.2.1.3). Catalysed by aconitate hydratase: MAUB_03650. Alternatively: Citrate <=> Isocitrate (R01324, EC 4.2.1.3). Catalysed by aconitate hydratase: MAUB_03650.
3. Isocitrate => 2-Oxoglutarate. Isocitrate + NADP+ <=> Oxalosuccinate + NADPH + H+ (R01899, EC 1.1.1.42). Catalysed by isocitrate dehydrogenase: MAUB_18420. Then: Oxalosuccinate <=> 2-Oxoglutarate + CO2 (R00268, EC 1.1.1.42). Catalysed by isocitrate dehydrogenase: MAUB_18420. Alternatively: Isocitrate + NADP+ <=> 2-Oxoglutarate + CO2 + NADPH + H+ (R00267, EC 1.1.1.42). Catalysed by isocitrate dehydrogenase: MAUB_18420.
4. 2-Oxoglutarate + Enzyme N6-(lipoyl)lysine => [Dihydrolipoyllysine-residue succinyltransferase] S-succinyldihydrolipoyllysine. 2-Oxoglutarate + Thiamin diphosphate <=> 3-Carboxy-1-hydroxypropyl-ThPP + CO2 (R00621, EC 1.2.4.2). Catalysed by multifunctional 2-oxoglutarate metabolism enzyme: kgd (MAUB_45220). Then: 3-Carboxy-1-hydroxypropyl-ThPP + Enzyme N6-(lipoyl)lysine <=> [Dihydrolipoyllysine-residue succinyltransferase] S-succinyldihydrolipoyllysine + Thiamin diphosphate (R03316, EC 1.2.4.2). Catalysed by multifunctional 2-oxoglutarate metabolism enzyme: kgd. Alternatively: 2-Oxoglutarate + Enzyme N6-(lipoyl)lysine <=> [Dihydrolipoyllysine-residue succinyltransferase] S-succinyldihydrolipoyllysine + CO2 (R01700, EC 1.2.4.2). Catalysed by multifunctional 2-oxoglutarate metabolism enzyme: kgd.
5. [Dihydrolipoyllysine-residue succinyltransferase] S-succinyldihydrolipoyllysine => Succinyl-CoA + Enzyme N6-(dihydrolipoyl)lysine. Succinyl-CoA + Enzyme N6-(dihydrolipoyl)lysine <=> CoA + [Dihydrolipoyllysine-residue succinyltransferase] S-succinyldihydrolipoyllysine (R02570, EC 2.3.1.61). Catalysed by multifunctional 2-oxoglutarate metabolism enzyme: kgd.
6. Enzyme N6-(dihydrolipoyl)lysine => Enzyme N6-(lipoyl)lysine. Enzyme N6-(dihydrolipoyl)lysine + NAD+ <=> Enzyme N6-(lipoyl)lysine + NADH + H+ (R07618, EC 1.8.1.4). Catalysed by dihydrolipoyl dehydrogenase: lpdA (MAUB_24390).
Alternative to steps 4-5: 2-Oxoglutarate <=> Succinyl-CoA. 2 Reduced ferredoxin + Succinyl-CoA + CO2 + 2 H+ <=> 2 Oxidized ferredoxin + 2-Oxoglutarate + CoA (R01197, EC 1.2.7.11, 1.2.7.3). Catalysed by 2-oxoglutarate/2-oxoacid ferredoxin oxidoreductase subunit alpha: MAUB_48990; 2-oxoglutarate/2-oxoacid ferredoxin oxidoreductase subunit beta: orB (MAUB_49000).
7. Succinyl-CoA <=> Succinate. ATP + Succinate + CoA <=> ADP + Orthophosphate + Succinyl-CoA (R00405, EC 6.2.1.5). Catalysed by succinyl-CoA synthetase alpha subunit: sucD (MAUB_41450); succinyl-CoA synthetase beta subunit: sucC (MAUB_41440).
8. Succinate <=> Fumarate. Quinone + Succinate <=> Hydroquinone + Fumarate (R02164, EC 1.3.5.1). Catalysed by succinate dehydrogenase flavoprotein subunit: sdhA (MAUB_18220), MAUB_37040; succinate dehydrogenase iron-sulfur subunit: sdhB (MAUB_18230), MAUB_37030; succinate dehydrogenase cytochrome b subunit: sdhC (MAUB_18200); succinate dehydrogenase membrane anchor subunit: MAUB_18210.
9. Fumarate <=> (S)-Malate. (S)-Malate <=> Fumarate + H2O (R01082, EC 4.2.1.2). Catalysed by fumarate hydratase, class II: fumC (MAUB_43390).
10. (S)-Malate => Oxaloacetate. (S)-Malate + Quinone <=> Oxaloacetate + Hydroquinone (R00361, EC 1.1.5.4). Catalysed by malate dehydrogenase (quinone): mqo_1 (MAUB_41600), mqo_2 (MAUB_55520).

[Methylcitrate cycle (module M00982, complete in this genome)]
1. Oxaloacetate + Propanoyl-CoA <=> 2-Methylcitrate. 2-Methylcitrate + CoA <=> Propanoyl-CoA + Oxaloacetate + H2O (R00931, EC 2.3.3.5). Catalysed by 2-methylcitrate synthase: gltA1.
2. 2-Methylcitrate => 2-Methyl-trans-aconitate. Reaction R11263.
3. 2-Methyl-trans-aconitate => (Z)-But-2-ene-1,2,3-tricarboxylate. Reaction R11264.
Alternative to steps 2-3: 2-Methylcitrate => (Z)-But-2-ene-1,2,3-tricarboxylate. 2-Methylcitrate <=> (Z)-But-2-ene-1,2,3-tricarboxylate + H2O (R04424, EC 4.2.1.79). Catalysed by 2-methylcitrate dehydratase: MAUB_17800, MAUB_27520.
4. (Z)-But-2-ene-1,2,3-tricarboxylate <=> (2S,3R)-3-Hydroxybutane-1,2,3-tricarboxylate. (2S,3R)-3-Hydroxybutane-1,2,3-tricarboxylate <=> (Z)-But-2-ene-1,2,3-tricarboxylate + H2O (R04425, EC 4.2.1.99). Catalysed by aconitate hydratase A / 2-methylisocitrate dehydratase: MAUB_03650.
5. (2S,3R)-3-Hydroxybutane-1,2,3-tricarboxylate <=> Succinate. (2S,3R)-3-Hydroxybutane-1,2,3-tricarboxylate <=> Pyruvate + Succinate (R00409, EC 4.1.3.30). Catalysed by isocitrate/methylisocitrate lyase: aceA (MAUB_06270), MAUB_24330; methylisocitrate lyase: prpB (MAUB_27530).
6. Succinate <=> Fumarate. Reaction R02164 (sdhA, MAUB_37040, sdhB, MAUB_37030, sdhC, MAUB_18210), as in step 8 of module M00009.
7. Fumarate <=> (S)-Malate. Reaction R01082 (fumC), as in step 9 of module M00009.
8. (S)-Malate => Oxaloacetate. Reaction R00361 (mqo_1, mqo_2), as in step 10 of module M00009.

[Formaldehyde assimilation, ribulose monophosphate pathway (module M00345, complete in this genome)]
1. D-Ribulose 5-phosphate + Formaldehyde <=> D-arabino-Hex-3-ulose 6-phosphate (R05338, EC 4.1.2.43). Catalysed by 3-hexulose-6-phosphate synthase: MAUB_30940, MAUB_31120.
2. D-arabino-Hex-3-ulose 6-phosphate <=> D-Fructose 6-phosphate (R05339, EC 5.3.1.27). Catalysed by 6-phospho-3-hexuloisomerase: hxlB (MAUB_30790).
3. D-Fructose 6-phosphate => D-Fructose 1,6-bisphosphate. Reaction R00756 (pfkB, pfkA_1, pfkA_2), as in step 3 of module M00001.
4. D-Fructose 1,6-bisphosphate <=> D-Glyceraldehyde 3-phosphate. Reaction R01068 (fbaA, fba), as in step 4 of module M00001.

[Glycine cleavage system (module M00621, complete in this genome)]
1. Glycine + Lipoylprotein <=> [Protein]-S8-aminomethyldihydrolipoyllysine + CO2 (R03425, EC 1.4.4.2). Catalysed by glycine cleavage system P protein (glycine dehydrogenase): gcvP (MAUB_07310).
2. [Protein]-S8-aminomethyldihydrolipoyllysine + Tetrahydrofolate <=> Dihydrolipoylprotein + 5,10-Methylenetetrahydrofolate + Ammonia (R04125, EC 2.1.2.10). Catalysed by glycine cleavage system T protein (aminomethyltransferase): gcvT (MAUB_51540).
3. Dihydrolipoylprotein => Lipoylprotein. Dihydrolipoylprotein + NAD+ <=> Lipoylprotein + NADH + H+ (R03815, EC 1.8.1.4). Catalysed by dihydrolipoyl dehydrogenase: lpdA.
4. From the substrate of step 2: Glycine + Tetrahydrofolate => Ammonia + 5,10-Methylenetetrahydrofolate. Glycine + Tetrahydrofolate + NAD+ <=> 5,10-Methylenetetrahydrofolate + Ammonia + CO2 + NADH + H+ (R01221, EC 1.4.1.27). Catalysed by glycine cleavage system P protein (glycine dehydrogenase): gcvP; dihydrolipoyl dehydrogenase: lpdA; glycine cleavage system T protein (aminomethyltransferase): gcvT; glycine cleavage system H protein: gcvH (MAUB_07370).

[Serine biosynthesis, glycerate-3P => serine (module M00020, complete in this genome)]
1. 3-Phospho-D-glycerate => 3-Phosphonooxypyruvate. 3-Phospho-D-glycerate + NAD+ <=> 3-Phosphonooxypyruvate + NADH + H+ (R01513, EC 1.1.1.95). Catalysed by D-3-phosphoglycerate dehydrogenase / 2-oxoglutarate reductase: serA (MAUB_53870).
2. 3-Phosphonooxypyruvate => O-Phospho-L-serine. O-Phospho-L-serine + 2-Oxoglutarate <=> 3-Phosphonooxypyruvate + L-Glutamate (R04173, EC 2.6.1.52). Catalysed by phosphoserine aminotransferase: serC (MAUB_40260).
3. O-Phospho-L-serine => L-Serine. O-Phospho-L-serine + H2O <=> L-Serine + Orthophosphate (R00582, EC 3.1.3.3). Catalysed by phosphoserine phosphatase: serB (MAUB_11450).

[Propanoyl-CoA metabolism, propanoyl-CoA => succinyl-CoA (module M00741, complete in this genome)]
1. Propanoyl-CoA => (S)-Methylmalonyl-CoA. ATP + Propanoyl-CoA + HCO3- <=> ADP + Orthophosphate + (S)-Methylmalonyl-CoA (R01859, EC 6.4.1.3). Catalysed by acetyl-CoA/propionyl-CoA/long-chain acyl-CoA carboxylase, biotin carboxylase, biotin carboxyl carrier protein: MAUB_17590; acetyl-CoA/propionyl-CoA carboxylase carboxyl transferase subunit: MAUB_50700; propionyl-CoA/long-chain acyl-CoA carboxylase carboxyl transferase subunit: MAUB_17420; acyl-CoA carboxylase epsilon subunit: MAUB_17430.
2. (S)-Methylmalonyl-CoA => (R)-Methylmalonyl-CoA. (R)-Methylmalonyl-CoA <=> (S)-Methylmalonyl-CoA (R02765, EC 5.1.99.1). Catalysed by methylmalonyl-CoA/ethylmalonyl-CoA epimerase: mce (MAUB_46360).
3. (R)-Methylmalonyl-CoA <=> Succinyl-CoA (R00833, EC 5.4.99.2). Catalysed by methylmalonyl-CoA mutase: mutA (MAUB_03800), MAUB_03810; methylmalonyl-CoA mutase, N-terminal domain: MAUB_13660; methylmalonyl-CoA mutase, C-terminal domain: MAUB_13650.

[Cysteine biosynthesis, serine => cysteine (module M00021, complete in this genome)]
1. L-Serine => O-Acetyl-L-serine. L-Serine + Acetyl-CoA <=> O-Acetyl-L-serine + CoA (R00586, EC 2.3.1.30). Catalysed by serine O-acetyltransferase: MAUB_49560.
2. O-Acetyl-L-serine + Hydrogen sulfide => L-Cysteine. O-Acetyl-L-serine + Hydrogen sulfide <=> L-Cysteine + Acetate (R00897, EC 2.5.1.47). Catalysed by cysteine synthase: MAUB_28470, MAUB_49570.

[Phosphate acetyltransferase-acetate kinase pathway, acetyl-CoA => acetate (module M00579, complete in this genome)]
1. Acetyl-CoA <=> Acetyl phosphate. Acetyl-CoA + Orthophosphate <=> CoA + Acetyl phosphate (R00230, EC 2.3.1.8). Catalysed by phosphate acetyltransferase: pta (MAUB_25420).
2. Acetyl phosphate <=> Acetate. ATP + Acetate <=> ADP + Acetyl phosphate (R00315, EC 2.7.2.1). Catalysed by acetate kinase: ackA (MAUB_25410).

[Reductive pentose phosphate cycle (Calvin cycle) (module M00165, partly present)]
1. CO2 + D-Ribulose 1,5-bisphosphate => 3-Phospho-D-glycerate. Reaction R00024.
2. 3-Phospho-D-glycerate <=> 3-Phospho-D-glyceroyl phosphate. Reaction R01512 (pgk), as in step 7 of module M00001.
3. 3-Phospho-D-glyceroyl phosphate <=> D-Glyceraldehyde 3-phosphate. Reaction R01061 (gapA_1, MAUB_04500, MAUB_05580, gapA_2), as in step 6 of module M00001.
4. D-Glyceraldehyde 3-phosphate <=> Glycerone phosphate. Reaction R01015 (tpiA), as in step 5 of module M00001.
5. D-Glyceraldehyde 3-phosphate + Glycerone phosphate <=> D-Fructose 1,6-bisphosphate. Reaction R01068 (fbaA, fba), as in step 4 of module M00001.
6. D-Fructose 1,6-bisphosphate => D-Fructose 6-phosphate. D-Fructose 1,6-bisphosphate + H2O <=> D-Fructose 6-phosphate + Orthophosphate (R00762, EC 3.1.3.11). Catalysed by fructose-1,6-bisphosphatase II: glpX (MAUB_43400).
7. D-Fructose 6-phosphate + D-Glyceraldehyde 3-phosphate <=> D-Erythrose 4-phosphate + D-Xylulose 5-phosphate. Reaction R01067 (tkt, MAUB_30900), as in step 8 of module M00004.
8. D-Erythrose 4-phosphate + Glycerone phosphate => Sedoheptulose 1,7-bisphosphate. Sedoheptulose 1,7-bisphosphate <=> Glycerone phosphate + D-Erythrose 4-phosphate (R01829, EC 4.1.2.13). Catalysed by fructose-bisphosphate aldolase, class II: fbaA, fba.
9. From the product of step 7: D-Erythrose 4-phosphate + D-Fructose 6-phosphate <=> Sedoheptulose 7-phosphate + D-Glyceraldehyde 3-phosphate. Reaction R08575 (tal, tal2), as in step 7 of module M00004.
10. From the product of step 8: Sedoheptulose 1,7-bisphosphate => Sedoheptulose 7-phosphate. Reaction R01845.
11. Sedoheptulose 7-phosphate + D-Glyceraldehyde 3-phosphate <=> D-Ribose 5-phosphate + D-Xylulose 5-phosphate. Reaction R01641 (tkt, MAUB_30900), as in step 6 of module M00004.
12. D-Ribose 5-phosphate <=> D-Ribulose 5-phosphate. Reaction R01056 (MAUB_30870, MAUB_48790), as in step 5 of module M00004.
13. From the product of step 11: D-Xylulose 5-phosphate <=> D-Ribulose 5-phosphate. Reaction R01529 (rpe_1, rpe_2), as in step 4 of module M00004.
14. D-Ribulose 5-phosphate => D-Ribulose 1,5-bisphosphate. Reaction R01523.

[Reductive citrate cycle (Arnon-Buchanan cycle) (module M00173, partly present)]
1. Acetyl-CoA <=> Pyruvate. 2 Reduced ferredoxin + Acetyl-CoA + CO2 + 2 H+ <=> 2 Oxidized ferredoxin + Pyruvate + CoA (R01196, EC 1.2.7.11). Catalysed by 2-oxoglutarate/2-oxoacid ferredoxin oxidoreductase subunit alpha: MAUB_48990; 2-oxoglutarate/2-oxoacid ferredoxin oxidoreductase subunit beta: orB.
2. Pyruvate => Phosphoenolpyruvate. ATP + Pyruvate + H2O <=> AMP + Phosphoenolpyruvate + Orthophosphate (R00199, EC 2.7.9.2). Catalysed by pyruvate, water dikinase: ppsA (MAUB_05620).
3. Phosphoenolpyruvate => Oxaloacetate. Orthophosphate + Oxaloacetate <=> H2O + Phosphoenolpyruvate + CO2 (R00345, EC 4.1.1.31). Catalysed by phosphoenolpyruvate carboxylase: ppc (MAUB_03150).
Alternative to steps 2-3: Pyruvate => Oxaloacetate. ATP + Pyruvate + HCO3- <=> ADP + Orthophosphate + Oxaloacetate (R00344, EC 6.4.1.1). Catalysed by pyruvate carboxylase: pyc_1 (MAUB_27550), pyc_2 (MAUB_54270).
4. Oxaloacetate <=> (S)-Malate. Reaction R00342.
5. (S)-Malate <=> Fumarate. Reaction R01082 (fumC), as in step 9 of module M00009.
6. Fumarate <=> Succinate. Reaction R02164 (sdhA, MAUB_37040, sdhB, MAUB_37030, sdhC, MAUB_18210), as in step 8 of module M00009.
7. Succinate <=> Succinyl-CoA. Reaction R00405 (sucD, sucC), as in step 7 of module M00009.
8. Succinyl-CoA <=> 2-Oxoglutarate. Reaction R01197 (MAUB_48990, orB), as in the alternative to steps 4-5 of module M00009.
9. 2-Oxoglutarate <=> Isocitrate. Reaction R00267 (MAUB_18420), as in step 3 of module M00009.
10. Isocitrate => cis-Aconitate. Reaction R01900 (MAUB_03650), as in step 2 of module M00009.
11. cis-Aconitate => Citrate. Reaction R01325 (MAUB_03650), as in step 2 of module M00009.
12. Citrate => (3S)-Citryl-CoA. Reaction R01322.
13. (3S)-Citryl-CoA => Oxaloacetate + Acetyl-CoA. Reaction R00354.

[Glyoxylate cycle (module M00012, partly present)]
1. Acetyl-CoA + Oxaloacetate <=> Citrate. Reaction R00351 (gltA1, citA, gltA), as in step 1 of module M00009.
2. Citrate => cis-Aconitate. Reaction R01325 (MAUB_03650), as in step 2 of module M00009.
3. cis-Aconitate => Isocitrate. Reaction R01900 (MAUB_03650), as in step 2 of module M00009.
4. Isocitrate => Glyoxylate. Isocitrate <=> Succinate + Glyoxylate (R00479, EC 4.1.3.1). Catalysed by isocitrate/methylisocitrate lyase: aceA, MAUB_24330.
5. Acetyl-CoA + Glyoxylate <=> (S)-Malate. (S)-Malate + CoA <=> Acetyl-CoA + H2O + Glyoxylate (R00472, EC 2.3.3.9). Catalysed by malate synthase: glcB (MAUB_07290).
6. (S)-Malate <=> Oxaloacetate. Reaction R00342.

[Further reactions]
Acetyl-CoA => Malonyl-CoA. ATP + Acetyl-CoA + HCO3- <=> ADP + Orthophosphate + Malonyl-CoA (R00742, EC 6.4.1.2). Catalysed by acetyl-CoA carboxylase biotin carboxyl carrier protein: MAUB_16630; acetyl-CoA/propionyl-CoA/long-chain acyl-CoA carboxylase, biotin carboxylase, biotin carboxyl carrier protein: MAUB_17590; acetyl-CoA/propionyl-CoA carboxylase carboxyl transferase subunit: MAUB_50700.
3-Hydroxypropionyl-CoA => Propenoyl-CoA. 3-Hydroxypropionyl-CoA <=> Propenoyl-CoA + H2O (R03045, EC 4.2.1.17). Catalysed by 3-hydroxyacyl-CoA dehydrogenase / enoyl-CoA hydratase / 3-hydroxybutyryl-CoA epimerase: MAUB_39830.
2-Methylfumaryl-CoA <=> 3-Methylfumaryl-CoA (R09283, EC 5.4.1.3). Catalysed by 2-methylfumaryl-CoA isomerase: MAUB_54860.
Crotonoyl-CoA <=> (S)-3-Hydroxybutanoyl-CoA. (S)-3-Hydroxybutanoyl-CoA <=> Crotonoyl-CoA + H2O (R03026, EC 4.2.1.17). Catalysed by 3-hydroxyacyl-CoA dehydrogenase / enoyl-CoA hydratase / 3-hydroxybutyryl-CoA epimerase: MAUB_39830.
(S)-3-Hydroxybutanoyl-CoA <=> Acetoacetyl-CoA. (S)-3-Hydroxybutanoyl-CoA + NAD+ <=> Acetoacetyl-CoA + NADH + H+ (R01975, EC 1.1.1.35). Catalysed by 3-hydroxyacyl-CoA dehydrogenase / enoyl-CoA hydratase / 3-hydroxybutyryl-CoA epimerase: MAUB_39830.
Acetoacetyl-CoA <=> Acetyl-CoA. 2 Acetyl-CoA <=> CoA + Acetoacetyl-CoA (R00238, EC 2.3.1.16, 2.3.1.9). Catalysed by acetyl-CoA C-acetyltransferase: MAUB_12100, MAUB_13820, MAUB_13950, MAUB_14990, atoB (MAUB_19340), MAUB_26150, MAUB_26490, MAUB_26670, MAUB_26830, MAUB_26970, MAUB_26990, MAUB_36290, MAUB_39820, MAUB_40710, MAUB_41490, MAUB_43070, MAUB_46370.
(2S)-Ethylmalonyl-CoA <=> (2R)-Ethylmalonyl-CoA (R09979, EC 5.1.99.1). Catalysed by methylmalonyl-CoA/ethylmalonyl-CoA epimerase: mce.
Hydrogen peroxide => Oxygen. 2 Hydrogen peroxide <=> Oxygen + 2 H2O (R00009, EC 1.11.1.6). Catalysed by catalase: MAUB_01940, MAUB_01980.
Glycine => L-Serine. 5,10-Methylenetetrahydrofolate + Glycine + H2O <=> Tetrahydrofolate + L-Serine (R00945, EC 2.1.2.1). Catalysed by glycine hydroxymethyltransferase: glyA_1 (MAUB_20820), glyA_2 (MAUB_43340).
(S)-Malate <=> Pyruvate. (S)-Malate + NAD+ <=> Pyruvate + CO2 + NADH + H+ (R00214, EC 1.1.1.38). Catalysed by malate dehydrogenase (oxaloacetate-decarboxylating): MAUB_45160.
Acetate => Acetyl-CoA. ATP + Acetate + CoA <=> AMP + Diphosphate + Acetyl-CoA (R00235, EC 6.2.1.1). Catalysed by acetyl-CoA synthetase: acsA (MAUB_08390), MAUB_28280, MAUB_40490.
10-Formyltetrahydrofolate => 5,10-Methenyltetrahydrofolate. 5,10-Methenyltetrahydrofolate + H2O <=> 10-Formyltetrahydrofolate + H+ (R01655, EC 3.5.4.9). Catalysed by methylenetetrahydrofolate dehydrogenase (NADP+) / methenyltetrahydrofolate cyclohydrolase: folD (MAUB_18560).
5,10-Methenyltetrahydrofolate => 5,10-Methylenetetrahydrofolate. 5,10-Methylenetetrahydrofolate + NADP+ <=> 5,10-Methenyltetrahydrofolate + NADPH (R01220, EC 1.5.1.5). Catalysed by methylenetetrahydrofolate dehydrogenase (NADP+) / methenyltetrahydrofolate cyclohydrolase: folD.
Propanoyl-CoA => Propenoyl-CoA. Propanoyl-CoA + Oxygen <=> Propenoyl-CoA + Hydrogen peroxide (R12356, EC 1.3.3.6). Catalysed by acyl-CoA oxidase: MAUB_32320.
3-Oxopropanoate => Acetyl-CoA. 3-Oxopropanoate + CoA + NAD+ <=> Acetyl-CoA + CO2 + NADH + H+ (R00705, EC 1.2.1.18, 1.2.1.27). Catalysed by malonate-semialdehyde dehydrogenase (acetylating) / methylmalonate-semialdehyde dehydrogenase: mmsA_1 (MAUB_04290), mmsA_2 (MAUB_21520).
3-Oxopropanoate => Acetyl-CoA. 3-Oxopropanoate + CoA + NADP+ <=> Acetyl-CoA + CO2 + NADPH + H+ (R00706, EC 1.2.1.18). Catalysed by malonate-semialdehyde dehydrogenase (acetylating) / methylmalonate-semialdehyde dehydrogenase: mmsA_1, mmsA_2.
D-Ribose 5-phosphate <=> 5-Phospho-alpha-D-ribose 1-diphosphate. ATP + D-Ribose 5-phosphate <=> AMP + 5-Phospho-alpha-D-ribose 1-diphosphate (R01049, EC 2.7.6.1). Catalysed by ribose-phosphate pyrophosphokinase: prs (MAUB_42240), MAUB_48820.
Pyruvate => Acetyl-CoA. Pyruvate + CoA + NAD+ <=> Acetyl-CoA + CO2 + NADH + H+ (R00209, EC 1.2.1.104). Catalysed by pyruvate dehydrogenase E1 component subunit alpha: pdhA (MAUB_08400); pyruvate dehydrogenase E1 component subunit beta: pdhB (MAUB_08410); pyruvate dehydrogenase E1 component: aceE_1 (MAUB_50770); dihydrolipoyl dehydrogenase: lpdA; pyruvate dehydrogenase E2 component (dihydrolipoyllysine-residue acetyltransferase): MAUB_08420, MAUB_51500.
Butanoyl-CoA => Crotonoyl-CoA. Butanoyl-CoA + FAD <=> FADH2 + Crotonoyl-CoA (R01175, EC 1.3.3.6). Catalysed by acyl-CoA oxidase: MAUB_32320.
(S)-3-Hydroxybutanoyl-CoA <=> Acetoacetyl-CoA. (S)-3-Hydroxybutanoyl-CoA + NADP+ <=> Acetoacetyl-CoA + NADPH + H+ (R01976, EC 1.1.1.157). Catalysed by 3-hydroxybutyryl-CoA dehydrogenase: MAUB_24320, MAUB_64760.
2-Oxoglutarate => Succinyl-CoA. 2-Oxoglutarate + CoA + NAD+ <=> Succinyl-CoA + CO2 + NADH + H+ (R08549, EC 1.2.1.105). Catalysed by dihydrolipoyl dehydrogenase: lpdA; multifunctional 2-oxoglutarate metabolism enzyme: kgd.
alpha-D-Glucose 6-phosphate <=> beta-D-Fructose 6-phosphate (R02740, EC 5.3.1.9). Catalysed by glucose-6-phosphate isomerase: pgi.
L-Serine => Ammonia + Pyruvate. L-Serine <=> Pyruvate + Ammonia (R00220, EC 4.3.1.17, 4.3.1.19). Catalysed by L-serine dehydratase: sdaA_1 (MAUB_04510), sdaA_2 (MAUB_20900); threonine dehydratase: ilvA (MAUB_10950).
D-Gluconic acid => 6-Phospho-D-gluconate. ATP + D-Gluconic acid <=> ADP + 6-Phospho-D-gluconate (R01737, EC 2.7.1.12). Catalysed by gluconokinase: aroK_2 (MAUB_50490).
Formaldehyde => Formate. S-(Hydroxymethyl)glutathione + NAD+ <=> S-Formylglutathione + NADH + H+ (R06983, EC 1.1.1.284). Catalysed by S-(hydroxymethyl)glutathione dehydrogenase / alcohol dehydrogenase: MAUB_35450, MAUB_38850.
Formamide => Formate + Ammonia. Formamide + H2O <=> Formate + Ammonia (R00524, EC 3.5.1.49). Catalysed by formamidase: MAUB_55090.

[Modules complete in this genome]
Serine biosynthesis, glycerate-3P => serine (M00020)
Cysteine biosynthesis, serine => cysteine (M00021)
Formaldehyde assimilation, ribulose monophosphate pathway (M00345)
Citrate cycle, first carbon oxidation, oxaloacetate => 2-oxoglutarate (M00010)
Citrate cycle, second carbon oxidation, 2-oxoglutarate => oxaloacetate (M00011)
Glycolysis, core module involving three-carbon compounds (M00002)
Pentose phosphate pathway (Pentose phosphate cycle) (M00004)
PRPP biosynthesis, ribose-5P => PRPP (M00005)
Pentose phosphate pathway, oxidative phase, glucose-6P => ribulose-5P (M00006)
Glycolysis (Embden-Meyerhof pathway), glucose => pyruvate (M00001)
Pentose phosphate pathway, non-oxidative phase, fructose-6P => ribose-5P (M00007)
Citrate cycle (TCA cycle, Krebs cycle) (M00009)
Propanoyl-CoA metabolism, propanoyl-CoA => succinyl-CoA (M00741)
Glycine cleavage system (M00621)
Phosphate acetyltransferase-acetate kinase pathway, acetyl-CoA => acetate (M00579)
Pyruvate oxidation, pyruvate => acetyl-CoA (M00307)
Methylcitrate cycle (M00982)
